Pyrimidine metabolism in Bartonella quintana RM-11
Subsystem of KBase model GCF_000294715.1, a genome-scale metabolic model of Bartonella quintana RM-11. It holds 26 reactions and 24 genes.
The model file names no subsystems; reactions are grouped by the subsystem or pathway that their identifiers have in BiGG, VMH, KEGG or MetaCyc, so a group may be only a fragment of its pathway.

1. ATP:CMP phosphotransferase (rxn00364_c0), EC 2.7.4.14, 2.7.4.25
   ATP + CMP + H+ <-> ADP + CDP  (cytosol)
   Genes: RM11_RS00440

2. 2'-Deoxycytidine diphosphate:oxidized-thioredoxin 2'-oxidoreductase (rxn06076_c0), EC 1.17.4.1
   CDP + trdrd -> H2O + dCDP + trdox  (cytosol)
   Genes: RM11_RS00900 and RM11_RS00890 and RM11_RS00895

3. ATP:dCDP phosphotransferase (rxn01673_c0), EC 2.7.4.6
   ATP + dCDP <-> ADP + dCTP  (cytosol)
   Genes: RM11_RS02410

4. dCTP aminohydrolase (rxn01672_c0), EC 3.5.4.13
   H2O + H+ + dCTP -> NH3 + dUTP  (cytosol)
   Genes: RM11_RS01285

5. ATP:dUDP phosphotransferase (rxn01678_c0), EC 2.7.4.6
   ATP + dUDP <-> ADP + dUTP  (cytosol)
   Genes: RM11_RS02410

6. dUTP nucleotidohydrolase (rxn01519_c0), EC 3.6.1.19, 3.6.1.23
   H2O + dUTP -> PPi + 2 H+ + dUMP  (cytosol)
   Genes: RM11_RS05795

7. 5,10-Methylenetetrahydrofolate:dUMP C-methyltransferase (rxn01520_c0), EC 2.1.1.45
   5-10-Methylenetetrahydrofolate + dUMP -> dTMP + Dihydrofolate  (cytosol)
   Genes: RM11_RS04320

8. ATP:dTMP phosphotransferase (rxn01513_c0), EC 2.7.4.12, 2.7.4.13, 2.7.4.9
   ATP + H+ + dTMP <-> ADP + dTDP  (cytosol)
   Genes: RM11_RS03085

9. ATP:dTDP phosphotransferase (rxn01512_c0), EC 2.7.4.6
   ATP + dTDP <-> ADP + TTP  (cytosol)
   Genes: RM11_RS02410

10. ATP:dCMP phosphotransferase (rxn01219_c0), EC 2.7.4.14, 2.7.4.25
   ATP + H+ + dCMP <-> ADP + dCDP  (cytosol)
   Genes: RM11_RS00440

11. NADPH:oxidized-thioredoxin oxidoreductase (rxn05289_c0), EC 1.6.4.5, 1.8.1.9
   NADPH + H+ + trdox <-> NADP + trdrd  (cytosol)
   Genes: RM11_RS04615

12. 2'-Deoxyuridine 5'-diphosphate:oxidized-thioredoxin 2'-oxidoreductase (rxn06075_c0), EC 1.17.4.1
   UDP + trdrd -> H2O + dUDP + trdox  (cytosol)
   Genes: RM11_RS00900 and RM11_RS00890 and RM11_RS00895

13. ATP:CDP phosphotransferase (rxn00409_c0), EC 2.7.4.6
   ATP + CDP <-> ADP + CTP  (cytosol)
   Genes: RM11_RS02410

14. UTP:ammonia ligase(ADP-forming) (rxn00410_c0), EC 6.3.4.2
   ATP + NH3 + UTP <-> ADP + Phosphate + CTP + 2 H+  (cytosol)
   Genes: RM11_RS02495

15. CTP aminohydrolase (rxn00407_c0), EC 3.5.4.13
   H2O + CTP + H+ -> NH3 + UTP  (cytosol)
   Genes: RM11_RS01285

16. UTP:L-glutamine amido-ligase (ADP-forming) (rxn00412_c0), EC 6.3.4.2
   H2O + ATP + L-Glutamine + UTP -> ADP + Phosphate + L-Glutamate + CTP + 2 H+  (cytosol)
   Genes: RM11_RS02495

17. ATP:UDP phosphotransferase (rxn00117_c0), EC 2.7.4.6
   ATP + UDP <-> ADP + UTP  (cytosol)
   Genes: RM11_RS02410

18. Orotidine-5'-phosphate:diphosphate phospho-alpha-D-ribosyl-transferase (rxn01362_c0), EC 2.4.2.10
   PRPP + Orotate -> PPi + H+ + Orotidylic acid  (cytosol)
   Genes: RM11_RS02175

19. orotidine-5'-phosphate carboxy-lyase (UMP-forming) (rxn00710_c0), EC 4.1.1.23
   H+ + Orotidylic acid -> CO2 + UMP  (cytosol)
   Genes: RM11_RS05340 and RM11_RS04900

20. ATP:UMP phosphotransferase (rxn00119_c0), EC 2.7.4.14, 2.7.4.22, 2.7.4.4
   ATP + H+ + UMP -> ADP + UDP  (cytosol)

21. (S)-Dihydroorotate amidohydrolase (rxn01465_c0), EC 3.5.2.3
   H2O + S-Dihydroorotate <-> H+ + N-Carbamoyl-L-aspartate  (cytosol)
   Genes: RM11_RS03220

22. ITP:cytidine 5'-phosphotransferase (rxn00707_c0), EC 2.7.1.48
   ITP + Cytidine <-> CMP + H+ + IDP  (cytosol)
   Genes: RM11_RS00440

23. uracil hydro-lyase (adding D-ribose 5-phosphate;pseudouridine-5'-phosphate-forming) (rxn00776_c0), EC 3.2.-.-, 4.2.1.70
   Uracil + ribose-5-phosphate -> H2O + Pseudouridine 5'-phosphate  (cytosol)
   Genes: (RM11_RS00990 and RM11_RS00340) or (RM11_RS03970 and RM11_RS01220 and RM11_RS01400)

24. P1,P4-bis(5'-uridyl)-tetraphosphate uridylohydrolase (rxn00714_c0), EC 3.6.1.17
   H2O + UppppU -> UTP + H+ + UMP  (cytosol)
   Genes: RM11_RS03530

25. hydrogen-carbonate:L-glutamine amido-ligase (ADP-forming, carbamate-phosphorylating) (rxn00414_c0), EC 6.3.5.5
   H2O + 2 ATP + L-Glutamine + H2CO3 -> 2 ADP + Phosphate + L-Glutamate + 2 H+ + Carbamoylphosphate  (cytosol)
   Genes: RM11_RS04585 and RM11_RS04595

26. Carbamoyl-phosphate:L-aspartate carbamoyltransferase (rxn01018_c0), EC 2.1.3.2
   L-Aspartate + Carbamoylphosphate -> Phosphate + H+ + N-Carbamoyl-L-aspartate  (cytosol)
   Genes: RM11_RS03215